GCA_010120595.1 (dienerlab/2026_strain_course): folate transformations I
Organism: an organism or community that the file does not name
8 reactions and 5 genes.

- Homocysteine + 5-Methyltetrahydrofolate => L-Methionine + Tetrahydrofolate in the cytosol. 5-Methyltetrahydrofolate:L-homocysteine S-methyltransferase (EC 2.1.1.13), no gene assigned.
- ATP + Formate + Tetrahydrofolate => Phosphate + ADP + 10-Formyltetrahydrofolate in the cytosol. Formate:tetrahydrofolate ligase (ADP-forming) (EC 6.3.4.3), encoded by CP038020_1_1362.
- H2O + 5-10-Methenyltetrahydrofolate <=> H+ + 10-Formyltetrahydrofolate in the cytosol. 5,10-Methenyltetrahydrofolate 5-hydrolase(decyclizing) (EC 3.5.4.9), encoded by CP038020_1_1134.
- H2O + Glycine + 5-10-Methylenetetrahydrofolate <=> L-Serine + Tetrahydrofolate in the cytosol. 5,10-Methylenetetrahydrofolate:glycine hydroxymethyltransferase (EC 2.1.2.1), encoded by CP038020_1_1340.
- L-Serine + H4MPT => H2O + Glycine + 5,10-Methylenetetrahydromethanopterin in the cytosol. 5,10-methylenetetrahydromethanopterin:glycine hydroxymethyltransferase (EC 2.1.2.1), encoded by CP038020_1_1340. Closed in the default model.
- NAD + Glycine + Tetrahydrofolate => CO2 + NADH + NH3 + 5-10-Methylenetetrahydrofolate in the cytosol. glycine synthase (EC 1.8.1.4), encoded by CP038020_1_1608.
- NADP + 5-10-Methylenetetrahydrofolate <=> NADPH + 5-10-Methenyltetrahydrofolate in the cytosol. 5,10-methylenetetrahydrofolate:NADP+ oxidoreductase (EC 1.5.1.5), encoded by CP038020_1_1134.
- 5-Methyltetrahydropteroyltri-L-glutamate + Selenohomocysteine <=> Tetrahydropteroyltri-L-glutamate + Selenomethionine in the cytosol. 5-methyltetrahydropteroyltri-L-glutamate:L-selenohomocysteine Se-methyltransferase (EC 2.1.1.14), encoded by CP038020_1_1356.